One subsystem of AGORA2 Streptococcus sanguinis SK678, a genome-scale metabolic model of Streptococcus sanguinis SK678, version 2.01: 8 reactions and 7 genes.

1. N-acetylglutamate synthase, EC 2.3.1.1
   Acetyl-CoA + L-glutamate → N-acetyl-L-glutamate(2-) + CoA + H+  (cytosol)
   Genes: 888819.3.860_19_1.peg or 888819.3.860_19_1.peg
   MetaNetX MNXR30582

2. Acetylornithine deacetylase, reversible, EC 3.5.1.14, 3.5.1.16
   N(2)-acetyl-L-ornithine + H2O ⇌ Acetate + Ornithine  (cytosol)
   Genes: 888819.3.862_8.peg
   MetaNetX MNXR30607

3. Glycine Amidinotransferase, Cytosolic, EC 2.1.4.1
   L-arginine + Glycine ⇌ guanidinoacetic acid + Ornithine  (cytosol)
   Genes: HMPREF9392_RS00640
   MetaNetX MNXR100312

4. ornithine carbamoyltransferase, EC 2.1.3.3
   Carbamoyl phosphate + Ornithine ⇌ L-citrulline + H+ + phosphate  (cytosol)
   Genes: 888819.3.834_21.peg
   MetaNetX MNXR51003

5. Ornithine Decarboxylase, EC 4.1.1.17
   H+ + Ornithine → CO2 + Putrescine  (cytosol)
   Genes: WP_002899732.1 or HMPREF9392_RS02015
   Rhea 22967; KEGG R00670; MetaNetX MNXR102209

6. Spermidine Synthase, EC 2.5.1.16
   S-Adenosylmethioninamine + Putrescine → 5-Methylthioadenosine + H+ + Spermidine  (cytosol)
   KEGG R01920; MetaNetX MNXR95860

7. N-acetyl-g-glutamyl-phosphate reductase, EC 1.2.1.38
   2-acetamido-5-oxopentanoate + NADP+ + phosphate ⇌ N-acetyl-L-gamma-glutamyl phosphate(3-) + H+ + NADPH  (cytosol)
   Genes: 888819.3.861_5.peg
   MetaNetX MNXR571

8. L-Glutamate 5-Semialdehyde Dehydratase (Spontaneous)
   L-Glutamate 5-semialdehyde → 1-Pyrroline-5-carboxylate + H2O + H+  (cytosol)
   Rhea 28237; KEGG R03314; MetaNetX MNXR99897

Subsystem: Urea cycle